Salmonella_typhimurium_LT2_SEED_model (yw595/SEED): Arginine and Ornithine Degradation
Organism: Salmonella enterica subsp. enterica serovar Typhimurium str. LT2
8 reactions and 8 genes.

reaction | equation | compartment | EC | gene rule | PMID
L-1-Pyrroline-5-carboxylate:NAD+ oxidoreductase | 2 H2O + NAD + 1-Pyrroline-5-carboxylate ⇌ NADH + L-Glutamate + H+ | cytosol | 1.5.1.12 | peg.4533 | -
putrescine:2-oxoglutarate aminotransferase | 2-Oxoglutarate + Putrescine ⇌ L-Glutamate + 4-Aminobutanal | cytosol | 2.6.1.29 | peg.3108 | -
N2-succinyl-L-ornithine:2-oxoglutarate 5-aminotransferase | 2-Oxoglutarate + N2-Succinyl-L-ornithine ⇌ L-Glutamate + N-Succinyl-L-glutamate 5-semialdehyde | cytosol | 2.6.1.81 | peg.1261 | -
N-succinyl-L-glutamate amidohydrolase | H2O + N-Succinyl-L-glutamate ⇌ L-Glutamate + Succinate | cytosol | 3.5.1.96 | peg.1265 | -
N-succinyl-L-glutamate 5-semialdehyde:NAD+ oxidoreductase | H2O + NAD + N-Succinyl-L-glutamate 5-semialdehyde ⇌ NADH + 2 H+ + N-Succinyl-L-glutamate | cytosol | 1.2.1.71 | peg.1263 | -
succinyl-CoA:L-arginine N2-succinyltransferase | L-Arginine + Succinyl-CoA → CoA + H+ + N2-Succinyl-L-arginine | cytosol | 2.3.1.109 | peg.1262 | -
N2-succinyl-L-arginine iminohydrolase (decarboxylating) | 2 H2O + 2 H+ + N2-Succinyl-L-arginine → CO2 + 2 NH3 + N2-Succinyl-L-ornithine | cytosol | 3.5.3.23 | peg.1264 | -
L-Arginine iminohydrolase | H2O + L-Arginine → NH3 + Citrulline | cytosol | 3.5.3.6 | peg.4295 | -